iHN637_CO2 (FrekMown/chemocobra): Purine and Pyrimidine Biosynthesis
Organism: an organism or community that the file does not name
20 reactions and 21 genes.
The model file names no subsystems; reactions are grouped by the subsystem or pathway that their identifiers have in BiGG, VMH, KEGG or MetaCyc, so a group may be only a fragment of its pathway.

- L-Aspartate + GTP + IMP → N6-(1,2-Dicarboxyethyl)-AMP + GDP + 2 H+ + Phosphate in the cytosol. Adenylosuccinate synthase (EC 6.3.4.4), encoded by CLJU_RS20860.
- N6-(1,2-Dicarboxyethyl)-AMP → AMP + Fumarate in the cytosol. Adenylsuccinate lyase (EC 4.3.2.2), encoded by CLJU_RS06565.
- L-Aspartate + Carbamoyl phosphate → N-Carbamoyl-L-aspartate + H+ + Phosphate in the cytosol. Aspartate carbamoyltransferase (EC 2.1.3.2), encoded by CLJU_RS17595 and CLJU_RS17590.
- (S)-Dihydroorotate + H2O ⇌ N-Carbamoyl-L-aspartate + H+ in the cytosol. Dihydroorotase (EC 3.5.2.3), encoded by CLJU_RS18360.
- ATP + L-Glutamine + H2O + UTP → ADP + CTP + L-Glutamate + 2 H+ + Phosphate in the cytosol. CTP synthase (glutamine) (EC 6.3.4.2), encoded by CLJU_RS01075.
- (S)-Dihydroorotate + Menaquinone 8 → Menaquinol 8 + Orotate in the cytosol. Dihydroorotic acid (menaquinone-8), encoded by CLJU_RS17575 and CLJU_RS17580.
- Orotidine 5'-phosphate + Diphosphate ⇌ Orotate + 5-Phospho-alpha-D-ribose 1-diphosphate in the cytosol. Orotate phosphoribosyltransferase (EC 2.4.2.10), encoded by CLJU_RS17570.
- L-Glutamine + H2O + 5-Phospho-alpha-D-ribose 1-diphosphate → L-Glutamate + Diphosphate + 5-Phospho-beta-D-ribosylamine in the cytosol. Glutamine phosphoribosyldiphosphate amidotransferase (EC 2.4.2.14), encoded by CLJU_RS04215.
- ATP + Glycine + 5-Phospho-beta-D-ribosylamine → ADP + N1-(5-Phospho-D-ribosyl)glycinamide + H+ + Phosphate in the cytosol. Phosphoribosylglycinamide synthase (EC 6.3.4.13), encoded by CLJU_RS04235.
- 10-Formyltetrahydrofolate + N1-(5-Phospho-D-ribosyl)glycinamide ⇌ N2-Formyl-N1-(5-phospho-D-ribosyl)glycinamide + H+ + 5,6,7,8-Tetrahydrofolate in the cytosol. Phosphoribosylglycinamide formyltransferase (EC 2.1.2.2), encoded by CLJU_RS04225.
- ATP + N2-Formyl-N1-(5-phospho-D-ribosyl)glycinamide + L-Glutamine + H2O → ADP + 2-(Formamido)-N1-(5-phospho-D-ribosyl)acetamidine + L-Glutamate + H+ + Phosphate in the cytosol. Phosphoribosylformylglycinamidine synthase (EC 6.3.5.3), encoded by CLJU_RS05660.
- ATP + 2-(Formamido)-N1-(5-phospho-D-ribosyl)acetamidine → ADP + 5-amino-1-(5-phospho-D-ribosyl)imidazole + 2 H+ + Phosphate in the cytosol. Phosphoribosylaminoimidazole synthase (EC 6.3.3.1), encoded by CLJU_RS04220.
- 10-Formyltetrahydrofolate + 5-Amino-1-(5-Phospho-D-ribosyl)imidazole-4-carboxamide ⇌ 5-Formamido-1-(5-phospho-D-ribosyl)imidazole-4-carboxamide + 5,6,7,8-Tetrahydrofolate in the cytosol. Phosphoribosylaminoimidazolecarboxamide formyltransferase (EC 2.1.2.3), encoded by CLJU_RS04230 or CLJU_RS10900.
- H2O + IMP ⇌ 5-Formamido-1-(5-phospho-D-ribosyl)imidazole-4-carboxamide in the cytosol. IMP cyclohydrolase (EC 2.1.2.3, 3.5.4.10), encoded by CLJU_RS04230 or CLJU_RS10900.
- H2O + IMP + NAD+ → H+ + NADH + Xanthosine 5'-phosphate in the cytosol. IMP dehydrogenase (EC 1.1.1.205), encoded by CLJU_RS18305.
- ATP + L-Glutamine + H2O + Xanthosine 5'-phosphate → AMP + L-Glutamate + GMP + 2 H+ + Diphosphate in the cytosol. GMP synthase (EC 6.3.5.2), encoded by CLJU_RS18300.
- DATP + GMP ⇌ DADP + GDP in the cytosol. Guanylate kinase  GMPdATP (EC 2.7.4.8), encoded by CLJU_RS06145.
- H+ + Orotidine 5'-phosphate → CO2 + UMP in the cytosol. Orotidine-5'-phosphate decarboxylase (EC 4.1.1.23), encoded by CLJU_RS17585.
- 5-amino-1-(5-phospho-D-ribosyl)imidazole-4-carboxylate + L-Aspartate + ATP ⇌ (S)-2-[5-Amino-1-(5-phospho-D-ribosyl)imidazole-4-carboxamido]succinate + ADP + H+ + Phosphate in the cytosol. Phosphoribosylaminoimidazolesuccinocarboxamide synthase (EC 6.3.2.6), encoded by CLJU_RS04210.
- (S)-2-[5-Amino-1-(5-phospho-D-ribosyl)imidazole-4-carboxamido]succinate → 5-Amino-1-(5-Phospho-D-ribosyl)imidazole-4-carboxamide + Fumarate in the cytosol. Adenylosuccinate lyase (EC 4.3.2.2), encoded by CLJU_RS06565.

Genes: CLJU_RS06565, CLJU_RS20860, CLJU_RS04230, CLJU_RS10900, CLJU_RS17595, CLJU_RS17590, CLJU_RS01075, CLJU_RS17575, CLJU_RS17580, CLJU_RS18360, CLJU_RS04225, CLJU_RS06145, CLJU_RS04215, CLJU_RS18300, CLJU_RS18305, CLJU_RS17585, CLJU_RS17570, CLJU_RS04235, CLJU_RS04220, CLJU_RS04210, CLJU_RS05660